One subsystem of AGORA2 Bacillus cereus AH820, a genome-scale metabolic model of Bacillus cereus AH820, version 2.01: 35 reactions and 66 genes.

1. 6-phospho-beta-glucosidase, EC 3.2.1.86
   H2O + Salicin 6-phosphate => 2-(Hydroxymethyl)phenol + D-Glucose 6-phosphate  (cytosol)
   Genes: WP_000935468.1 or BCAH820_RS15230 or WP_000145771.1 or BCAH820_RS26350
   MetaNetX MNXR68225

2. alpha-D-Glucose 6-phosphate ketol-isomerase, EC 5.3.1.9
   D-Glucose 6-phosphate <=> beta-D-glucose 6-phosphate  (cytosol)
   Genes: WP_000103658.1 or BCAH820_RS24940
   MetaNetX MNXR69084

3. beta-D-Glucose 6-phosphate ketol-isomerase, EC 5.3.1.9
   beta-D-glucose 6-phosphate <=> D-Fructose 6-phosphate  (cytosol)
   Genes: WP_000103658.1 or BCAH820_RS24940
   MetaNetX MNXR82946

4. Phosphofructokinase, EC 2.7.1.11
   ATP + D-Fructose 6-phosphate => ADP + D-Fructose 1,6-bisphosphate + H+  (cytosol)
   Genes: 405535.8.4707_22.peg
   MetaNetX MNXR102507

5. Fructose-Bisphosphate Aldolase, EC 4.1.2.13
   D-Fructose 1,6-bisphosphate <=> Dihydroxyacetone phosphate + Glyceraldehyde 3-phosphate  (cytosol)
   Genes: 405535.8.5409_5.peg
   Rhea 14732; KEGG R01068; MetaNetX MNXR99459

6. Triose-Phosphate Isomerase, EC 5.3.1.1
   Dihydroxyacetone phosphate <=> Glyceraldehyde 3-phosphate  (cytosol)
   Genes: 405535.8.5201_45.peg
   KEGG R01015; MetaNetX MNXR104918

7. glyceraldehyde-3-phosphate dehydrogenase (NADP+) irreversible
   Glyceraldehyde 3-phosphate + H2O + NADP+ => 3-Phospho-D-glycerate + 2 H+ + NADPH  (cytosol)
   Genes: BCAH820_RS04755

8. Phosphoglycerate Kinase, EC 2.7.2.3
   3-Phospho-D-glycerate + ATP <=> 3-Phospho-D-glyceroyl phosphate + ADP  (cytosol)
   Genes: 405535.8.5202_30.peg
   Rhea 14804; KEGG R01512; MetaNetX MNXR102538

9. Diphosphoglyceromutase, EC 5.4.2.4
   3-Phospho-D-glyceroyl phosphate <=> 2,3-bisphosphonato-D-glycerate(5-) + H+  (cytosol)
   Genes: WP_001104191.1 or BCAH820_RS21365
   MetaNetX MNXR97765

10. Glyceraldehyde-3-Phosphate Dehydrogenase, EC 1.2.1.12, 1.2.1.59
   Glyceraldehyde 3-phosphate + NAD+ + phosphate <=> 3-Phospho-D-glyceroyl phosphate + H+ + NADH  (cytosol)
   Rhea 10303; KEGG R01061; MetaNetX MNXR100040

11. D-Glyceraldehyde-3-phosphate:NADP+ oxidoreductase(phosphorylating), EC 1.2.1.13, 1.2.1.59
   Glyceraldehyde 3-phosphate + NADP+ + phosphate <=> 3-Phospho-D-glyceroyl phosphate + H+ + NADPH  (cytosol)
   Genes: 405535.8.4691_15.peg or 405535.8.878_12.peg
   MetaNetX MNXR50925

12. Phosphoglycerate Mutase, EC 5.4.2.1, 5.4.2.11, 5.4.2.12
   D-Glycerate 2-phosphate <=> 3-Phospho-D-glycerate  (cytosol)
   Genes: 405535.8.2464_33.peg or 405535.8.5200_34.peg
   Rhea 15904; KEGG R01518; MetaNetX MNXR102547

13. Fructose-Bisphosphatase, EC 3.1.3.11
   D-Fructose 1,6-bisphosphate + H2O => D-Fructose 6-phosphate + phosphate  (cytosol)
   Genes: 405535.8.5040_10.peg or 405535.8.5405_10.peg or 405535.8.5406_10.peg
   MetaNetX MNXR99465

14. Glucose-6-Phosphate Isomerase, EC 5.3.1.9
   D-Glucose 6-phosphate <=> D-Fructose 6-phosphate  (cytosol)
   Genes: 405535.8.4982_27.peg
   MetaNetX MNXR102535

15. Salicin 6 phosphate glucohydrolase, EC 3.2.1.86
   H2O + Salicin 6-phosphate => 2-(Hydroxymethyl)phenol + beta-D-glucose 6-phosphate  (cytosol)
   Genes: (WP_000935468.1 or BCAH820_RS15230 or WP_000145771.1 or BCAH820_RS26350) or (BCAH820_RS15230 or WP_000145771.1 or BCAH820_RS26350 or WP_000935468.1)
   MetaNetX MNXR54928

16. Arbutin 6-phosphate glucohydrolase, EC 3.2.1.86
   Arbutin 6-phosphate + H2O => D-Glucose 6-phosphate + Hydroquinone  (cytosol)
   Genes: BCAH820_RS26350 or WP_000145771.1 or BCAH820_RS15230 or WP_000935468.1
   MetaNetX MNXR80352

17. Arbutin 6-phosphate glucohydrolase, EC 3.2.1.86
   Arbutin 6-phosphate + H2O => beta-D-glucose 6-phosphate + Hydroquinone  (cytosol)
   Genes: (WP_000145771.1 or BCAH820_RS15230 or BCAH820_RS26350 or WP_000935468.1) or (WP_000935468.1 or BCAH820_RS26350 or BCAH820_RS15230 or WP_000145771.1)
   MetaNetX MNXR79708

18. alcohol dehydrogenase (ethanol), EC 1.1.1.1, 1.1.1.71
   Ethanol + NAD+ <=> Acetaldehyde + H+ + NADH  (cytosol)
   Genes: (WP_041185108.1 or WP_000645283.1 or WP_000437345.1 or WP_000644533.1 or BCAH820_RS11510 or BCAH820_RS22150 or WP_001158518.1 or BCAH820_RS13335 or WP_000021735.1) or (WP_000021735.1 or BCAH820_RS13335 or WP_001158518.1 or BCAH820_RS22150 or BCAH820_RS11510 or WP_000644533.1 or WP_000437345.1 or WP_000645283.1 or WP_041185108.1)
   Rhea 25293; KEGG R00754; MetaNetX MNXR95725

19. Aldehyde Dehydrogenase (Acetaldehyde, NAD), EC 1.2.1.3, 1.2.1.5
   Acetaldehyde + H2O + NAD+ => Acetate + 2 H+ + NADH  (cytosol)
   Genes: BCAH820_RS06915 or WP_000716441.1 or WP_000116799.1 or WP_000080288.1 or BCAH820_RS17775
   Rhea 25297; KEGG R00710; MetaNetX MNXR95749

20. Acetyl Coenzyme A Synthetase, EC 6.2.1.1
   Acetate + ATP + CoA => Acetyl-CoA + AMP + Diphosphate  (cytosol)
   Genes: BCAH820_RS23785
   Rhea 23179; KEGG R00235; MetaNetX MNXR95413

21. pyruvate dehydrogenase (dihydrolipoamide) reversible, EC 2.3.1.12
   S-Acetyldihydrolipoamide + CoA <=> Acetyl-CoA + dihydrolipoamide  (cytosol)
   Genes: BCAH820_RS19840
   MetaNetX MNXR55828

22. pyruvate dehydrogenase (dihydrolipoamide dehydrogenase), EC 1.8.1.4
   dihydrolipoamide + NAD+ => H+ + lipoamide + NADH  (cytosol)
   Genes: BCAH820_RS20845 or BCAH820_RS19835 or BCAH820_RS13905
   MetaNetX MNXR55548

23. Thiamin diphosphate carboxylase
   Acetaldehyde + Thiamine diphosphate <=> Hydroxy ethyl Thiamin diphosphate  (cytosol)
   Genes: BCAH820_RS12595 or BCAH820_RS12595
   MetaNetX MNXR73687

24. aldehyde dehydrogenase D glyceraldehyde NAD
   D-Glyceraldehyde + H2O + NAD+ => D-glycerate + 2 H+ + NADH  (cytosol)
   Genes: BCAH820_RS17775 or WP_000080288.1 or WP_000116799.1 or BCAH820_RS06915 or WP_000716441.1

25. 6-phospho-beta-glucosidase, EC 3.2.1.86
   6-Phospho-beta-D-glucosyl-(1,4)-D-glucose + H2O => D-Glucose 6-phosphate + D-glucose  (cytosol)
   Genes: (WP_000935468.1 or WP_000145771.1 or BCAH820_RS15230 or BCAH820_RS26350) or (WP_000935468.1 or BCAH820_RS26350 or WP_000145771.1 or BCAH820_RS15230)
   MetaNetX MNXR93692

26. Hexokinase (D-Glucose:ATP), EC 2.7.1.1, 2.7.1.2
   ATP + D-glucose => ADP + D-Glucose 6-phosphate + H+  (cytosol)
   Genes: BCAH820_RS21345 or WP_000391706.1
   Rhea 17828; KEGG R00299; MetaNetX MNXR100612

27. Enolase, EC 4.2.1.11
   D-Glycerate 2-phosphate <=> H2O + Phosphoenolpyruvate  (cytosol)
   Genes: 405535.8.5199_3.peg
   Rhea 10167; KEGG R00658; MetaNetX MNXR97932

28. Pyruvate Kinase, EC 2.7.1.40
   ADP + H+ + Phosphoenolpyruvate => ATP + Pyruvate  (cytosol)
   Genes: 405535.8.3335_36.peg or 405535.8.4706_36.peg
   Rhea 18160; KEGG R00200; MetaNetX MNXR103371

29. L-Lactate Dehydrogenase, EC 1.1.1.27
   L-lactate + NAD+ <=> H+ + NADH + Pyruvate  (cytosol)
   Genes: (WP_000715339.1 or BCAH820_RS25445 or BCAH820_RS09835 or BCAH820_RS24795 or WP_000820659.1 or WP_000715326.1) or (WP_000715326.1 or WP_000820659.1 or BCAH820_RS24795 or BCAH820_RS09835 or BCAH820_RS25445 or WP_000715339.1)
   Rhea 23447; KEGG R00703; MetaNetX MNXR101040

30. phosphoenolpyruvate synthase, EC 2.7.9.2
   ATP + H2O + Pyruvate => AMP + 2 H+ + Phosphoenolpyruvate + phosphate  (cytosol)
   Genes: WP_000094196.1 or BCAH820_RS15590
   MetaNetX MNXR4414

31. fructose-1-phosphate kinase, EC 2.7.1.56
   ATP + D-Fructose 1-phosphate => ADP + D-Fructose 1,6-bisphosphate + H+  (cytosol)
   Genes: (WP_000640848.1 or BCAH820_RS18580) and unknown gene
   MetaNetX MNXR2301

32. glucose-1-phosphate adenylyltransferase, EC 2.7.7.27
   ATP + D-Glucose 1-phosphate + H+ => ADP alpha-D-glucoside(2-) + Diphosphate  (cytosol)
   Genes: BCAH820_RS24780 and (WP_000057611.1 or BCAH820_RS24785 or WP_000504150.1)
   MetaNetX MNXR33815

33. ATPD-glucose 6-phosphotransferase, EC 2.7.1.1
   ATP + beta D-glucose => ADP + beta-D-glucose 6-phosphate + H+  (cytosol)
   Genes: BCAH820_RS21345 or WP_000391706.1
   MetaNetX MNXR5673

34. 3-Phospho-D-erythronate hydro-lyase
   3-Phospho-D-erythronate <=> H2O + Phosphoenol-4-deoxy-3-tetrulosonate  (cytosol)
   Genes: WP_000403271.1 or BCAH820_RS24710

35. Phosphofructokinase, EC 2.7.1.11
   ATP + D-Tagatose 6-phosphate => ADP + H+ + D-Tagatose 1,6-biphosphate  (cytosol)
   Genes: (unknown gene and (BCAH820_RS18580 or WP_000640848.1)) or BCAH820_RS23460 or (BCAH820_RS00105 or WP_000148227.1 or BCAH820_RS00100)
   MetaNetX MNXR4173

Subsystem: Glycolysis/gluconeogenesis